One subsystem of iCN718 strain model 470.2672, a genome-scale metabolic model of Acinetobacter baumannii strain 470.2672: 11 reactions and 9 genes.

- L-Alanine + ATP C10H12N5O13P3 + UDP-N-acetylmuramate → ADP C10H12N5O10P2 + H+ + Phosphate + UDP-N-acetylmuramoyl-L-alanine in the cytosol. UDP-N-acetylmuramoyl-L-alanine synthetase (EC 6.3.2.8), encoded by ABAYE0149.
- ATP C10H12N5O13P3 + D-Glutamate + UDP-N-acetylmuramoyl-L-alanine → ADP C10H12N5O10P2 + H+ + Phosphate + UDP-N-acetylmuramoyl-L-alanyl-D-glutamate in the cytosol. UDP-N-acetylmuramoyl-L-alanyl-D-glutamate synthetase (EC 6.3.2.9), encoded by ABAYE3524.
- Meso-2,6-Diaminoheptanedioate + ATP C10H12N5O13P3 + UDP-N-acetylmuramoyl-L-alanyl-D-glutamate → ADP C10H12N5O10P2 + H+ + Phosphate + UDP-N-acetylmuramoyl-L-alanyl-D-gamma-glutamyl-meso-2,6-diaminopimelate in the cytosol. UDP-N-acetylmuramoyl-L-alanyl-D-glutamyl-meso-2,6-diaminopimelate synthetase (EC 6.3.2.13), encoded by ABAYE0283.
- D-Alanyl-D-alanine + ATP C10H12N5O13P3 + UDP-N-acetylmuramoyl-L-alanyl-D-gamma-glutamyl-meso-2,6-diaminopimelate → ADP C10H12N5O10P2 + H+ + Phosphate + UDP-N-acetylmuramoyl-L-alanyl-D-glutamyl-meso-2,6-diaminopimeloyl-D-alanyl-D-alanine in the cytosol. UDP-N-acetylmuramoyl-L-alanyl-D-glutamyl-meso-2,6-diaminopimeloyl-D-alanyl-D-alanine synthetase (EC 6.3.2.10), encoded by ABAYE0284.
- Undecaprenyl phosphate + UDP-N-acetylmuramoyl-L-alanyl-D-glutamyl-meso-2,6-diaminopimeloyl-D-alanyl-D-alanine → Undecaprenyl-diphospho-N-acetylmuramoyl-L-alanyl-D-glutamyl-meso-2,6-diaminopimeloyl-D-alanyl-D-alanine + UMP C9H11N2O9P in the cytosol. Phospho-N-acetylmuramoyl-pentapeptide-transferase (meso-2,6-diaminopimelate) (EC 2.7.8.13), encoded by ABAYE0285.
- UDP-N-acetyl-D-glucosamine + Undecaprenyl-diphospho-N-acetylmuramoyl-L-alanyl-D-glutamyl-meso-2,6-diaminopimeloyl-D-alanyl-D-alanine → H+ + Undecaprenyl-diphospho-N-acetylmuramoyl-(N-acetylglucosamine)-L-ala-D-glu-meso-2,6-diaminopimeloyl-D-ala-D-ala + UDP C9H11N2O12P2 in the cytosol. UDP-N-acetylglucosamine-N-acetylmuramyl-(pentapeptide)pyrophosphoryl-undecaprenol N-acetylglucosamine transferase (EC 2.4.1.227), encoded by ABAYE0148.
- ATP C10H12N5O13P3 + Ammonium + Undecaprenyl-diphospho-N-acetylmuramoyl-(N-acetylglucosamine)-L-ala-D-glu-meso-2,6-diaminopimeloyl-D-ala-D-ala → ADP C10H12N5O10P2 + H+ + Phosphate + Undecaprenyl-diphospho-N-acetylmuramoyl-(N-acetylglucosamine)-L-alanyl-D-glutaminyl-meso-2,6-diaminopimeloyl-D-alanyl-D-alanine in the cytosol. GLNSP3 (EC 6.3.1.2), encoded by ABAYE1126 or ABAYE1425.
- Undecaprenyl-diphospho-N-acetylmuramoyl-(N-acetylglucosamine)-L-alanyl-D-glutaminyl-meso-2,6-diaminopimeloyl-D-alanyl-D-alanine → Ppeptido + Undecaprenyl diphosphate in the cytosol. PPEPTIDO, no gene assigned.
- D-Alanine [cytosol] + Ppeptido [cytosol] → 0.8 D-Alanine [extracellular space] + 0.9208 Peptido [cytosol]. PEPTIDO, no gene assigned.
- H2O + Undecaprenyl diphosphate → H+ + Phosphate + Undecaprenyl phosphate in the cytosol. Undecaprenyl-diphosphatase, encoded by ABAYE0716.
- 5 Glycine + Undecaprenyl-diphospho-N-acetylmuramoyl-L-alanyl-D-glutamyl-meso-2,6-diaminopimeloyl-D-alanyl-D-alanine → Undecaprenyl-diphospho-N-acetylmuramoyl-(N-acetylglucosamine)-L-alanyl-D-glutaminyl-meso-2,6-diaminopimeloyl-D-alanyl-D-alanine in the cytosol. LADMA6, no gene assigned.

Subsystem: Peptidoglycan biosynthesis